One subsystem of Path2Models BMID000000142093, a genome-scale metabolic model of Escherichia coli O104:H4 (strain 2011C-3493): 25 reactions and 40 genes.
The model assigns no subsystems; reactions are grouped by the KEGG pathway of their KEGG reaction, so a group may be only a fragment of its pathway. Arrows are two-way because the pipeline did not curate directions.

1. oxalosuccinate carboxy-lyase (2-oxoglutarate-forming), EC 1.1.1.41, 1.1.1.42, 4.1.1.-
   H(+) + oxalatosuccinate(3-) ⇌ CO(2) + 2-oxoglutarate  (intracellular)
   Genes: O3K_14880
   KEGG R00268

2. R00621, EC 1.2.4.2
   2 H(+) + 2-oxoglutarate + Thiamine diphosphate ⇌ CO(2) + 3-Carboxy-1-hydroxypropyl-ThPP  (intracellular)
   Genes: O3K_18015 or O3K_18010 or O3K_20985
   KEGG R00621

3. R03316, EC 1.2.4.2
   [Dihydrolipoyllysine-residue succinyltransferase] S-succinyldihydrolipoyllysine + Thiamine diphosphate ⇌ 3-Carboxy-1-hydroxypropyl-ThPP + Enzyme N6-(lipoyl)lysine  (intracellular)
   Genes: O3K_18015 or O3K_18010 or O3K_20985
   KEGG R03316

4. R03270, EC 1.2.4.1
   H(+) + [Dihydrolipoyllysine-residue acetyltransferase] S-acetyldihydrolipoyllysine + Thiamine diphosphate ⇌ 2-Hydroxyethyl-ThPP + Enzyme N6-(lipoyl)lysine  (intracellular)
   Genes: O3K_20995 or O3K_20985 or O3K_20990
   KEGG R03270

5. pyruvate:thiamin diphosphate acetaldehydetransferase (decarboxylating), EC 1.2.4.1, 2.2.1.6, 4.1.1.1
   H(+) + H(+) + pyruvate + Thiamine diphosphate ⇌ CO(2) + 2-Hydroxyethyl-ThPP  (intracellular)
   Genes: O3K_20995 or O3K_00170 or O3K_00175 or O3K_21160 or O3K_21165 or O3K_25020 or O3K_25025 or O3K_20985 or O3K_20990
   KEGG R00014

6. ATP:oxaloacetate carboxy-lyase (transphosphorylating;phosphoenolpyruvate-forming), EC 4.1.1.49
   CO(2) + ADP + phosphoenolpyruvate ⇌ ATP + oxaloacetate  (intracellular)
   Genes: O3K_02055 or O3K_24050
   KEGG R00341

7. acetyl-CoA:oxaloacetate C-acetyltransferase (thioester-hydrolysing), EC 2.3.3.1, 2.3.3.3, 4.1.3.7
   H2O + acetyl-CoA(4-) + oxaloacetate ⇌ H(+) + CoA + citrate  (intracellular)
   Genes: O3K_18045 or O3K_18505 or O3K_18510 or O3K_18515
   KEGG R00351

8. citrate hydro-lyase (cis-aconitate-forming), EC 4.2.1.3, 4.2.1.4
   H2O + cis-aconitate(3-) ⇌ citrate  (intracellular)
   Genes: O3K_13960 or O3K_17815 or O3K_20975
   KEGG R01325

9. acetyl-CoA:oxaloacetate C-acetyltransferase [(pro-S)-carboxymethyl-forming, ADP-phosphorylating], EC 2.3.3.8, 4.1.3.6
   CoA + citrate + ATP ⇌ acetyl-CoA(4-) + oxaloacetate + ADP + phosphate  (intracellular)
   Genes: O3K_18045 or O3K_18505 or O3K_18510 or O3K_18515
   KEGG R00352

10. acetyl-CoA:enzyme N6-(dihydrolipoyl)lysine S-acetyltransferase, EC 2.3.1.12
   dihydrolipoylprotein + acetyl-CoA(4-) ⇌ CoA + [Dihydrolipoyllysine-residue acetyltransferase] S-acetyldihydrolipoyllysine  (intracellular)
   Genes: O3K_20990 or O3K_20985 or O3K_20995
   KEGG R02569

11. pyruvate:ferredoxin 2-oxidoreductase (CoA-acetylating), EC 1.2.7.-, 1.2.7.1
   H(+) + CO(2) + reduced ferredoxin + acetyl-CoA(4-) ⇌ CoA + oxidized ferredoxin + pyruvate  (intracellular)
   Genes: O3K_03370 or O3K_16835 or O3K_17230 or O3K_20985 or O3K_20990 or O3K_20995 or O3K_24075 or O3K_13585
   KEGG R01196

12. 2-oxoglutarate:ferredoxin oxidoreductase (decarboxylating), EC 1.2.7.3
   2 H(+) + CO(2) + 2 reduced ferredoxin + succinyl-CoA(5-) ⇌ CoA + 2 oxidized ferredoxin + 2-oxoglutarate  (intracellular)
   Genes: O3K_18010 or O3K_18015 or O3K_20985
   KEGG R01197

13. Isocitrate:NAD+ oxidoreductase (decarboxylating), EC 1.1.1.286, 1.1.1.41
   NAD(+) + isocitrate(3-) ⇌ NADH(2-) + CO(2) + 2-oxoglutarate  (intracellular)
   Genes: O3K_14880
   KEGG R00709

14. GTP:oxaloacetate carboxy-lyase (adding GTP;phosphoenolpyruvate-forming), EC 4.1.1.32
   H(+) + oxaloacetate + GTP ⇌ CO(2) + GDP(2-) + phosphoenolpyruvate  (intracellular)
   Genes: O3K_02055 or O3K_24050
   KEGG R00431

15. ITP:oxaloacetate carboxy-lyase (adding ITP; phosphoenolpyruvate-forming), EC 4.1.1.32, 4.1.1.49
   H(+) + CO(2) + phosphoenolpyruvate + IDP ⇌ ITP(3-) + oxaloacetate  (intracellular)
   Genes: O3K_02055 or O3K_24050
   KEGG R00726

16. Succinate:CoA ligase (IDP-forming), EC 6.2.1.4
   H(+) + phosphate + IDP + succinyl-CoA(5-) ⇌ CoA + succinate(2-) + ITP(3-)  (intracellular)
   Genes: O3K_18000 or O3K_18005
   KEGG R00727

17. Succinate:CoA ligase (ADP-forming), EC 6.2.1.4, 6.2.1.5
   ADP + phosphate + succinyl-CoA(5-) ⇌ CoA + succinate(2-) + ATP  (intracellular)
   Genes: O3K_18000 or O3K_18005
   KEGG R00405

18. Succinate:CoA ligase (GDP-forming), EC 6.2.1.4
   H(+) + CoA + succinate(2-) + GTP ⇌ GDP(2-) + phosphate + succinyl-CoA(5-)  (intracellular)
   Genes: O3K_18000 or O3K_18005
   KEGG R00432

19. succinyl-CoA:enzyme N6-(dihydrolipoyl)lysine S-succinyltransferase, EC 2.3.1.61
   dihydrolipoylprotein + succinyl-CoA(5-) ⇌ CoA + [Dihydrolipoyllysine-residue succinyltransferase] S-succinyldihydrolipoyllysine  (intracellular)
   Genes: O3K_18010 or O3K_18015 or O3K_20985
   KEGG R02570

20. Succinate:ubiquinone oxidoreductase, EC 1.3.5.1
   succinate(2-) + Ubiquinone ⇌ Ubiquinol + fumarate(2-)  (intracellular)
   Genes: O3K_18020 or O3K_18025 or O3K_18030 or O3K_18035 or O3K_22860 or O3K_22865 or O3K_22870 or O3K_22875
   KEGG R02164

21. (S)-malate hydro-lyase (fumarate-forming), EC 4.2.1.2
   H2O + fumarate(2-) ⇌ (S)-malate  (intracellular)
   Genes: O3K_12175 or O3K_12180 or O3K_23265
   KEGG R01082

22. (S)-malate:NAD+ oxidoreductase, EC 1.1.1.299, 1.1.1.37, 1.1.1.38
   H(+) + NADH(2-) + oxaloacetate ⇌ NAD(+) + (S)-malate  (intracellular)
   Genes: O3K_02785
   KEGG R00342

23. enzyme N6-(dihydrolipoyl)lysine:NAD+ oxidoreductase, EC 1.8.1.4
   H(+) + NADH(2-) + Enzyme N6-(lipoyl)lysine ⇌ dihydrolipoylprotein + NAD(+)  (intracellular)
   Genes: O3K_20985 or O3K_18010 or O3K_18015 or O3K_20990 or O3K_20995
   KEGG R07618

24. Isocitrate:NADP+ oxidoreductase, EC 1.1.1.42
   H(+) + oxalatosuccinate(3-) + NADPH ⇌ NADP(+) + isocitrate(3-)  (intracellular)
   Genes: O3K_14880
   KEGG R01899

25. isocitrate hydro-lyase (cis-aconitate-forming), EC 4.2.1.3
   H2O + cis-aconitate(3-) ⇌ isocitrate(3-)  (intracellular)
   Genes: O3K_13960 or O3K_17815 or O3K_20975
   KEGG R01900

Subsystem: Citrate cycle (TCA cycle)